Reactions with no subsystem in Streptococcus anginosus C238 (part 2 of 2)
Subsystem of KBase model GCF_000463505.1, a genome-scale metabolic model of Streptococcus anginosus C238. It holds 225 reactions and 165 genes.

108. 10-methyl-dodecanoyl-ACP:malonyl-[acyl-carrier-protein] C-acyltransferase (decarboxylating) (rxn05375_c0), EC 2.3.1.0
   Malonyl-acyl-carrierprotein- + 10-methyl-dodecanoyl-ACP -> CO2 + ACP + 12-methyl-3-oxo-tetra-decanoyl-ACP  (cytosol)
   Genes: SANR_RS01540 and SANR_RS01565

109. 12-methyl-3-oxo-tetra-decanoyl-ACP:NADP+ oxidoreductase (rxn05376_c0), EC 1.1.1.0
   NADPH + H+ + 12-methyl-3-oxo-tetra-decanoyl-ACP <-> NADP + 12-methyl-3-hydroxy-tetra-decanoyl-ACP  (cytosol)
   Genes: SANR_RS01560

110. 12-methyl-3-hydroxy-tetra-decanoyl-ACP hydro-lyase (rxn05377_c0), EC 4.2.1.0
   12-methyl-3-hydroxy-tetra-decanoyl-ACP -> H2O + 12-methyl-trans-tetra-dec-2-enoyl-ACP  (cytosol)

111. 12-methyl-trans-tetra-dec-2-enoyl-ACP:NAD+ oxidoreductase (A-specific) (rxn05437_c0), EC 1.3.1.0
   NADH + H+ + 12-methyl-trans-tetra-dec-2-enoyl-ACP -> NAD + 12-methyl-tetra-decanoyl-ACP  (cytosol)

112. 12-methyl-tetra-decanoyl-ACP:malonyl-[acyl-carrier-protein] C-acyltransferase (decarboxylating) (rxn05379_c0), EC 2.3.1.0
   Malonyl-acyl-carrierprotein- + 12-methyl-tetra-decanoyl-ACP -> CO2 + ACP + 14-methyl-3-oxo-hexa-decanoyl-ACP  (cytosol)
   Genes: SANR_RS01540 and SANR_RS01565

113. 14-methyl-3-oxo-hexa-decanoyl-ACP:NADP+ oxidoreductase (rxn05380_c0), EC 1.1.1.0
   NADPH + H+ + 14-methyl-3-oxo-hexa-decanoyl-ACP <-> NADP + 14-methyl-3-hydroxy-hexa-decanoyl-ACP  (cytosol)
   Genes: SANR_RS01560

114. 14-methyl-3-hydroxy-hexa-decanoyl-ACP hydro-lyase (rxn05381_c0), EC 4.2.1.0
   14-methyl-3-hydroxy-hexa-decanoyl-ACP -> H2O + 14-methyl-trans-hexa-dec-2-enoyl-ACP  (cytosol)

115. 14-methyl-trans-hexa-dec-2-enoyl-ACP:NAD+ oxidoreductase (A-specific) (rxn05438_c0), EC 1.3.1.0
   NADH + H+ + 14-methyl-trans-hexa-dec-2-enoyl-ACP -> NAD + 14-methyl-hexa-decanoyl-ACP  (cytosol)

116. citrate hydroxymutase (rxn00973_c0), EC 4.2.1.3
   Citrate <-> Isocitrate  (cytosol)
   Genes: SANR_RS02780

117. DNA replication (rxn13783_c0)
   -> DNA replication  (cytosol)
   Genes: SANR_RS08050 and SANR_RS00010 and SANR_RS04975 and SANR_RS03145 and SANR_RS05270 and SANR_RS02810 and SANR_RS10455 and SANR_RS04885 and SANR_RS02090 and SANR_RS08045 and SANR_RS02540 and SANR_RS05355 and SANR_RS05400 and SANR_RS04275 and SANR_RS05425 and SANR_RS07820 and SANR_RS00005 and SANR_RS06765 and SANR_RS09225 and SANR_RS05870 and SANR_RS08185 and SANR_RS04235 and SANR_RS00885 and SANR_RS03550

118. aminopeptidase (rxn12637_c0), EC 3.4.13.18
   H2O + gly-asp-L <-> Glycine + L-Aspartate  (cytosol)
   Genes: SANR_RS04845 or SANR_RS09195

119. Gly-Phe aminopeptidase (rxn12846_c0), EC 3.4.11.2
   H2O + Gly-Phe <-> Glycine + L-Phenylalanine  (cytosol)
   Genes: SANR_RS04845 or SANR_RS09195

120. aminopeptidase (rxn12641_c0), EC 3.4.13.18
   H2O + L-alanylglycine <-> Glycine + L-Alanine  (cytosol)
   Genes: SANR_RS04845 or SANR_RS09195

121. Gly-Try aminopeptidase (rxn12847_c0), EC 3.4.11.2
   H2O + Gly-Tyr <-> Glycine + L-Tyrosine  (cytosol)
   Genes: SANR_RS04845 or SANR_RS09195

122. aminopeptidase (rxn12646_c0), EC 3.4.13.18
   H2O + Gly-Gln <-> Glycine + L-Glutamine  (cytosol)
   Genes: SANR_RS04845 or SANR_RS09195

123. Gly-Cys aminopeptidase (rxn12844_c0), EC 3.4.11.2
   H2O + Gly-Cys <-> Glycine + L-Cysteine  (cytosol)
   Genes: SANR_RS04845 or SANR_RS09195

124. methionyl aminopeptidase (rxn12634_c0)
   H2O + gly-glu-L <-> L-Glutamate + Glycine  (cytosol)
   Genes: SANR_RS04845 or SANR_RS09195

125. 10-Formyltetrahydrofolate:L-glutamate ligase (ADP-forming) (rxn01210_c0), EC 6.3.2.12, 6.3.2.17
   ATP + L-Glutamate + 10-Formyltetrahydrofolate -> ADP + Phosphate + H+ + 10-Formyl-THF-L-glutamate  (cytosol)
   Genes: SANR_RS01305 and SANR_RS10335

126. methionyl aminopeptidase (rxn12640_c0)
   H2O + ala-L-glu-L <-> L-Glutamate + L-Alanine  (cytosol)
   Genes: SANR_RS04845 or SANR_RS09195

127. 4-Hydroxy-L-glutamate:2-oxoglutarate aminotransferase (rxn02339_c0), EC 2.6.1.23
   2-Oxoglutarate + 4-Hydroxy-L-glutamate <-> L-Glutamate + 4-Hydroxy-2-oxoglutarate  (cytosol)
   Genes: SANR_RS02470 and SANR_RS05600

128. methionyl aminopeptidase (rxn12644_c0)
   H2O + ala-L-Thr-L <-> L-Alanine + L-Threonine  (cytosol)
   Genes: SANR_RS04845 or SANR_RS09195

129. aminopeptidase (rxn12639_c0), EC 3.4.13.18
   H2O + Ala-Gln <-> L-Alanine + L-Glutamine  (cytosol)
   Genes: SANR_RS04845 or SANR_RS09195

130. aminopeptidase (rxn12633_c0), EC 3.4.13.18
   H2O + ala-L-asp-L <-> L-Alanine + L-Aspartate  (cytosol)
   Genes: SANR_RS04845 or SANR_RS09195

131. aminopeptidase (rxn12642_c0), EC 3.4.13.18
   H2O + Ala-His <-> L-Alanine + L-Histidine  (cytosol)
   Genes: SANR_RS04845 or SANR_RS09195

132. methionyl aminopeptidase (rxn12636_c0)
   H2O + H+ + met-L-ala-L <-> L-Alanine + L-Methionine  (cytosol)
   Genes: SANR_RS04845 or SANR_RS09195

133. aminopeptidase (rxn12635_c0), EC 3.4.13.18
   H2O + Gly-Met <-> Glycine + L-Methionine  (cytosol)
   Genes: SANR_RS04845 or SANR_RS09195

134. Gly-Leu aminopeptidase (rxn12845_c0), EC 3.4.11.2
   H2O + Gly-Leu <-> Glycine + L-Leucine  (cytosol)
   Genes: SANR_RS04845 or SANR_RS09195

135. methionyl aminopeptidase (rxn12645_c0)
   H2O + gly-asn-L <-> Glycine + L-Asparagine  (cytosol)
   Genes: SANR_RS04845 or SANR_RS09195

136. para-aminobenzoate synthetase component II (rxn11258_c0)
   L-Glutamine + Chorismate -> Pyruvate + L-Glutamate + H+ + ABEE  (cytosol)

137. 2-Acetolactate pyruvate-lyase (carboxylating) (rxn02185_c0), EC 2.2.1.6
   TPP + ALCTT <-> Pyruvate + 2-Hydroxyethyl-ThPP  (cytosol)
   Genes: SANR_RS03180

138. (S)-2-Aceto-2-hydroxybutanoate pyruvate-lyase (carboxylating) (rxn03194_c0), EC 2.2.1.6
   2-Oxobutyrate + 2-Hydroxyethyl-ThPP -> TPP + 2-Aceto-2-hydroxybutanoate  (cytosol)

139. myristoyl-lipoteichoic acid synthesis (n=24), unlinked, D-alanine substituted (rxn10317_c0)
   24 ATP + 24 D-Alanine + Myristoyllipoteichoic acid (n=24), linked, unsubstituted -> 24 PPi + 24 AMP + 50 H+ + Myristoyllipoteichoic acid (n=24), linked, D-alanine substituted  (cytosol)
   Genes: SANR_RS10665

140. Methyltransferase (rxn11944_c0), EC 2.1.1.-
   S-Adenosyl-homocysteine + H+ + 5-Methyltetrahydropteroyltri-L-glutamate <-> S-Adenosyl-L-methionine + Tetrahydropteroyltri-L-glutamate  (cytosol)
   Genes: SANR_RS09275 and SANR_RS09385

141. Spermidine synthase (rxn13085_c0)
   S-Adenosyl-L-methionine + Putrescine -> CO2 + 5-Methylthioadenosine + Spermidine  (cytosol)

142. S-Adenosyl-L-methionine hydrolase (rxn00125_c0), EC 3.3.1.2
   H+ + 5-Methylthioadenosine + L-Homoserine -> H2O + S-Adenosyl-L-methionine  (cytosol)

143. 4-methyl-pentanoyl-ACP:malonyl-[acyl-carrier-protein] C-acyltransferase (decarboxylating) (rxn05413_c0), EC 2.3.1.0
   Malonyl-acyl-carrierprotein- + 4-methyl-pentanoyl-ACP -> CO2 + ACP + 6-methyl-3-oxo-heptanoyl-ACP  (cytosol)
   Genes: SANR_RS01540 and SANR_RS01565

144. 6-methyl-3-oxo-heptanoyl-ACP:NADP+ oxidoreductase (rxn05414_c0), EC 1.1.1.0
   NADPH + H+ + 6-methyl-3-oxo-heptanoyl-ACP <-> NADP + 6-methyl-3-hydroxy-heptanoyl-ACP  (cytosol)
   Genes: SANR_RS01560

145. 2-Acetolactate carboxy-lyase (rxn02113_c0), EC 4.1.1.5
   H+ + ALCTT -> CO2 + ACTN  (cytosol)
   Genes: SANR_RS03185

146. NAD kinase (dTTP) (rxn10060_c0), EC 2.7.1.23
   NAD + TTP <-> NADP + H+ + dTDP  (cytosol)
   Genes: SANR_RS04405

147. palmitoyl-lipoteichoic acid synthesis (n=24), linked, N-acetylglucosamine substituted (rxn10307_c0), EC 2.7.8.-
   24 UDP-N-acetylglucosamine + Palmitoyllipoteichoic acid (n=24), linked, unsubstituted <-> 24 UDP + Palmitoyllipoteichoic acid (n=24), linked, N-acetyl-D-glucosamine  (cytosol)
   Genes: SANR_RS01955

148. methionyl aminopeptidase (rxn12638_c0)
   H2O + gly-pro-L -> Glycine + L-Proline  (cytosol)
   Genes: SANR_RS04845 or SANR_RS09195

149. (S)-2-methylbutanoyl-CoA:oxygen 2,3-oxidoreductase (rxn02268_c0), EC 1.3.99.2
   O2 + 2 2-Methylbutyryl-CoA <-> 2 H2O + 2 Tiglyl-CoA  (cytosol)
   Genes: SANR_RS05305

150. FACOAL150(anteiso) (rxn05248_c0), EC 6.2.1.3
   ATP + CoA + fa4 -> PPi + AMP + fa4coa  (cytosol)
   Genes: SANR_RS06635

151. 6-methyl-heptanoyl-ACP:malonyl-[acyl-carrier-protein] C-acyltransferase (decarboxylating) (rxn05417_c0), EC 2.3.1.0
   Malonyl-acyl-carrierprotein- + 6-methyl-heptanoyl-ACP -> CO2 + ACP + 8-methyl-3-oxo-nonanoyl-ACP  (cytosol)
   Genes: SANR_RS01540 and SANR_RS01565

152. 8-methyl-3-oxo-nonanoyl-ACP:NADP+ oxidoreductase (rxn05418_c0), EC 1.1.1.0
   NADPH + H+ + 8-methyl-3-oxo-nonanoyl-ACP <-> NADP + 8-methyl-3-hydroxy-nonanoyl-ACP  (cytosol)
   Genes: SANR_RS01560

153. anteisopentadecanoyl-lipoteichoic acid synthesis (n=24), linked, N-acetylglucosamine substituted (rxn10314_c0), EC 2.7.8.-
   24 UDP-N-acetylglucosamine + Anteisopentadecanoyllipoteichoic acid (n=24), linked, unsubstituted <-> 24 UDP + Anteisopentadecanoyllipoteichoic acid (n=24), linked, N-acetyl-D-glucosamine  (cytosol)
   Genes: SANR_RS01955

154. NCAIR synthetase and NCAIR mutase (rxn05229_c0)
   ATP + H2CO3 + AIR -> ADP + Phosphate + H+ + 5'-Phosphoribosyl-4-carboxy-5-aminoimidazole  (cytosol)
   Genes: SANR_RS00280 and SANR_RS00275

155. isopentadecanoyl-lipoteichoic acid synthesis (n=24), unlinked, D-alanine substituted (rxn10322_c0)
   24 ATP + 24 D-Alanine + Isopentadecanoyllipoteichoic acid (n=24), linked, unsubstituted -> 24 PPi + 24 AMP + 48 H+ + Isopentadecanoyllipoteichoic acid (n=24), linked, D-alanine substituted  (cytosol)
   Genes: SANR_RS10665

156. Acetyl-CoA:carbon-dioxide ligase (ADP-forming) (rxn06673_c0), EC 6.4.1.2
   Acetyl-CoA + Carboxybiotin-carboxyl-carrier protein -> Malonyl-CoA + Holo-[carboxylase]  (cytosol)
   Genes: SANR_RS01590 and SANR_RS01585

157. guanylate kinase (GMP:dATP) (rxn09562_c0)
   H+ + dATP + GMP <-> GDP + dADP  (cytosol)
   Genes: SANR_RS02080

158. RNA transcription (rxn13784_c0)
   -> RNA transcription  (cytosol)
   Genes: SANR_RS03525 and SANR_RS09910 and SANR_RS04980 and SANR_RS10045 and SANR_RS04095 and SANR_RS01135 and SANR_RS05895 and SANR_RS03545 and SANR_RS03530 and SANR_RS01700 and SANR_RS01130

159. isotetradecanoyl-lipoteichoic acid synthesis (n=24), unlinked, D-alanine substituted (rxn10321_c0)
   24 ATP + 24 D-Alanine + Isotetradecanoyllipoteichoic acid (n=24), linked, unsubstituted -> 24 PPi + 24 AMP + 48 H+ + Isotetradecanoyllipoteichoic acid (n=24), linked, D-alanine substituted  (cytosol)
   Genes: SANR_RS10665

160. aminopeptidase (rxn12643_c0), EC 3.4.13.18
   H2O + Ala-Leu -> L-Alanine + L-Leucine  (cytosol)
   Genes: SANR_RS04845 or SANR_RS09195

161. FACOAL170(anteiso) (rxn05251_c0), EC 6.2.1.3
   ATP + CoA + fa12 -> PPi + AMP + fa12coa  (cytosol)
   Genes: SANR_RS06635

162. Protein biosynthesis (rxn13782_c0)
   -> Protein biosynthesis  (cytosol)
   Genes: SANR_RS08495 and SANR_RS10105 and SANR_RS05590 and SANR_RS03040 and SANR_RS02195 and SANR_RS10055 and SANR_RS10575 and SANR_RS10095 and SANR_RS10080 and SANR_RS10145 and SANR_RS04965 and SANR_RS10085 and SANR_RS10040 and SANR_RS10050 and SANR_RS01105 and SANR_RS03870 and SANR_RS10560 and SANR_RS10125 and SANR_RS10115 and SANR_RS09220 and SANR_RS10570 and SANR_RS01830 and SANR_RS10160 and SANR_RS08965 and SANR_RS03880 and SANR_RS07465 and SANR_RS10165 and SANR_RS01600 and SANR_RS07440 and SANR_RS10135 and SANR_RS10150 and SANR_RS04105 and SANR_RS10075 and SANR_RS09230 and SANR_RS02380 and SANR_RS09045 and SANR_RS02775 and SANR_RS10100 and SANR_RS09770 and SANR_RS08490 and SANR_RS05680 and SANR_RS10170 and SANR_RS10110 and SANR_RS10755 and SANR_RS02615 and SANR_RS07350 and SANR_RS01495 and SANR_RS09890 and SANR_RS10775 and SANR_RS10140 and SANR_RS10175 and SANR_RS10130 and SANR_RS00055 and SANR_RS10500 and SANR_RS02095 and SANR_RS01075 and SANR_RS10880 and SANR_RS06185 and SANR_RS10090 and SANR_RS10120 and SANR_RS09775 and SANR_RS04115 and SANR_RS08500 and SANR_RS09000 and SANR_RS08960 and SANR_RS05725 and SANR_RS10155 and SANR_RS03750 and SANR_RS04900 and SANR_RS06190 and SANR_RS10030 and SANR_RS01745 and SANR_RS03755 and SANR_RS10580 and SANR_RS01740

163. 12-methyl-tridecanoyl-ACP:malonyl-[acyl-carrier-protein] C-acyltransferase (decarboxylating) (rxn05429_c0), EC 2.3.1.0
   Malonyl-acyl-carrierprotein- + 12-methyl-tridecanoyl-ACP -> CO2 + ACP + 14-methyl-3-oxo-pentadecanoyl-ACP  (cytosol)
   Genes: SANR_RS01540 and SANR_RS01565

164. 14-methyl-3-oxo-pentadecanoyl-ACP:NADP+ oxidoreductase (rxn05430_c0), EC 1.1.1.0
   NADPH + H+ + 14-methyl-3-oxo-pentadecanoyl-ACP <-> NADP + 14-methyl-3-hydroxy-pentadecanoyl-ACP  (cytosol)
   Genes: SANR_RS01560

165. palmitoyl-lipoteichoic acid synthesis (n=24), unlinked, D-alanine substituted (rxn10316_c0)
   24 ATP + 24 D-Alanine + Palmitoyllipoteichoic acid (n=24), linked, unsubstituted -> 24 PPi + 24 AMP + 48 H+ + Palmitoyllipoteichoic acid (n=24), linked, D-alanine substituted  (cytosol)
   Genes: SANR_RS10665

166. isohexadecanoyl-lipoteichoic acid synthesis (n=24), unlinked, D-alanine substituted (rxn10324_c0)
   24 ATP + 24 D-Alanine + Isohexadecanoyllipoteichoic acid (n=24), linked, unsubstituted -> 24 PPi + 24 AMP + 48 H+ + Isohexadecanoyllipoteichoic acid (n=24), linked, D-alanine substituted  (cytosol)
   Genes: SANR_RS10665

167. NADH:hydrogen-peroxide oxidoreductase (rxn00066_c0), EC 1.11.1.1
   NADH + H2O2 + H+ -> 2 H2O + NAD  (cytosol)
   Genes: SANR_RS05050

168. ATP:D-fructose 6-phosphotransferase (rxn00547_c0), EC 2.7.1.1, 2.7.1.4
   ATP + D-Fructose <-> ADP + H+ + D-fructose-6-phosphate  (cytosol)
   Genes: SANR_RS08620

169. D-mannose-6-phosphate aldose-ketose-isomerase (rxn00559_c0), EC 5.3.1.8
   D-mannose-6-phosphate <-> D-fructose-6-phosphate  (cytosol)
   Genes: SANR_RS08570

170. D-glucose-6-phosphate aldose-ketose-isomerase (rxn00558_c0), EC 5.3.1.9
   D-glucose-6-phosphate <-> D-fructose-6-phosphate  (cytosol)
   Genes: SANR_RS09920

171. 3-Oxooctodecanoyl-ACP:malonyl-[acyl-carrier-protein] C-acyltransferase (decarboxylating) (rxn05460_c0), EC 2.3.1.0
   hexadecanoyl-acp + Malonyl-acyl-carrierprotein- -> CO2 + ACP + 3-Oxooctodecanoyl-ACP  (cytosol)
   Genes: SANR_RS01540 and SANR_RS01565

172. 3-Hydroxyoctodecanoyl-ACP:NADP+ oxidoreductase (rxn05461_c0), EC 1.1.1.0
   NADPH + H+ + 3-Oxooctodecanoyl-ACP <-> NADP + 3-Hydroxyoctodecanoyl-ACP  (cytosol)
   Genes: SANR_RS01560

173. isopentadecanoyl-lipoteichoic acid synthesis (n=24), linked, N-acetylglucosamine substituted (rxn10313_c0), EC 2.7.8.-
   24 UDP-N-acetylglucosamine + Isopentadecanoyllipoteichoic acid (n=24), linked, unsubstituted <-> 24 UDP + Isopentadecanoyllipoteichoic acid (n=24), linked, N-acetyl-D-glucosamine  (cytosol)
   Genes: SANR_RS01955

174. rxn04132 (rxn04132_c0)
   H2O + 5-Hydroxyisourate -> CO2 + H+ + (R)-Allantoin  (cytosol)

175. anteisopentadecanoyl-lipoteichoic acid synthesis (n=24), unlinked, D-alanine substituted (rxn10323_c0)
   24 ATP + 24 D-Alanine + Anteisopentadecanoyllipoteichoic acid (n=24), linked, unsubstituted -> 24 PPi + 24 AMP + 47 H+ + Anteisopentadecanoyllipoteichoic acid (n=24), linked, D-alanine substituted  (cytosol)
   Genes: SANR_RS10665

176. FACOAL140(ISO) (rxn05247_c0), EC 6.2.1.3
   ATP + CoA + fa1 -> PPi + AMP + fa1coa  (cytosol)
   Genes: SANR_RS06635

177. beta-glucosidase (methyl-alpha-D-glucoside) (rxn09978_c0), EC 3.2.1.21
   H2O + alpha-Methyl-D-glucoside <-> D-Glucose + Methanol  (cytosol)
   Genes: SANR_RS09395 and SANR_RS08585

178. beta-glucosidase (rxn09979_c0), EC 3.2.1.21
   H2O + beta-Methylglucoside <-> D-Glucose + Methanol  (cytosol)
   Genes: SANR_RS09395 and SANR_RS08585

179. glycerol-3-phosphate: acyl-coa acyltransferase (16:0) (rxn10202_c0), EC 2.3.1.15
   H+ + Glycerol-3-phosphate + Palmitoyl-CoA -> CoA + 1-hexadecanoyl-sn-glycerol 3-phosphate  (cytosol)
   Genes: SANR_RS00215 and SANR_RS05430

180. palmitoyl-1-acylglycerol-3-phosphate O-acyltransferase (rxn10211_c0), EC 2.3.1.51
   Palmitoyl-CoA + 1-hexadecanoyl-sn-glycerol 3-phosphate -> CoA + 1,2-dihexadecanoyl-sn-glycerol 3-phosphate  (cytosol)
   Genes: SANR_RS07650

181. FACOAL170(ISO) (rxn05252_c0), EC 6.2.1.3
   ATP + CoA + fa11 -> PPi + AMP + fa11coa  (cytosol)
   Genes: SANR_RS06635

182. FACOAL150(ISO) (rxn05249_c0), EC 6.2.1.3
   ATP + CoA + fa3 -> PPi + AMP + fa3coa  (cytosol)
   Genes: SANR_RS06635

183. Dihydrolipoamide:NAD+ oxidoreductase (rxn01241_c0), EC 1.8.1.4
   NAD + Dihydrolipoamide <-> NADH + H+ + Lipoamide  (cytosol)
   Genes: SANR_RS05230 or SANR_RS05345

184. isohexadecanoyl-lipoteichoic acid synthesis (n=24), linked, N-acetylglucosamine substituted (rxn10315_c0), EC 2.7.8.-
   24 UDP-N-acetylglucosamine + Isohexadecanoyllipoteichoic acid (n=24), linked, unsubstituted <-> 24 UDP + Isohexadecanoyllipoteichoic acid (n=24), linked, N-acetyl-D-glucosamine  (cytosol)
   Genes: SANR_RS01955

185. 6-phospho-beta-D-glucosyl-(1->4)-D-glucose 6-phosphoglucohydrolase (rxn00608_c0), EC 3.2.1.86
   H2O + cellobiose 6-phoshate -> D-Glucose + D-glucose-6-phosphate  (cytosol)
   Genes: SANR_RS09320 and SANR_RS02975 and SANR_RS09395

186. 1,4-alpha-glucan-branching enzyme (rxn05740_c0)
   Phosphate + Glycogen <-> Glucose-1-phosphate + glycogen(n-1)  (cytosol)
   Genes: SANR_RS10515 or SANR_RS03260

187. rxn04133 (rxn04133_c0)
   H2O + 5-Hydroxyisourate -> CO2 + H+ + Allantoin  (cytosol)

188. 8-methyl-nonanoyl-ACP:malonyl-[acyl-carrier-protein] C-acyltransferase (decarboxylating) (rxn05421_c0), EC 2.3.1.0
   Malonyl-acyl-carrierprotein- + 8-methyl-nonanoyl-ACP -> CO2 + ACP + 10-methyl-3-oxo-undecanoyl-ACP  (cytosol)
   Genes: SANR_RS01540 and SANR_RS01565

189. 10-methyl-3-oxo-undecanoyl-ACP:NADP+ oxidoreductase (rxn05422_c0), EC 1.1.1.0
   NADPH + H+ + 10-methyl-3-oxo-undecanoyl-ACP <-> NADP + 10-methyl-3-hydroxy-undecanoyl-ACP  (cytosol)
   Genes: SANR_RS01560

190. myristoyl-lipoteichoic acid synthesis (n=24), linked, N-acetylglucosamine substituted (rxn10308_c0), EC 2.7.8.-
   24 UDP-N-acetylglucosamine + Myristoyllipoteichoic acid (n=24), linked, unsubstituted <-> 24 UDP + Myristoyllipoteichoic acid (n=24), linked, N-acetyl-D-glucosamine  (cytosol)
   Genes: SANR_RS01955

191. Cystathionine L-homocysteine-lyase (deaminating) (rxn00950_c0), EC 4.4.1.8
   H2O + Cystathionine -> NH3 + Pyruvate + Homocysteine  (cytosol)
   Genes: SANR_RS04185

192. 2-Methylpropanoyl-CoA:oxygen 2,3-oxidoreductase (rxn01923_c0), EC 1.3.99.2
   O2 + 2 Isobutyryl-CoA -> 2 H2O + 2 Methacrylyl-CoA  (cytosol)
   Genes: SANR_RS05305

193. isotetradecanoyl-lipoteichoic acid synthesis (n=24), linked, N-acetylglucosamine substituted (rxn10312_c0), EC 2.7.8.-
   24 UDP-N-acetylglucosamine + Isotetradecanoyllipoteichoic acid (n=24), linked, unsubstituted <-> 24 UDP + Isotetradecanoyllipoteichoic acid (n=24), linked, N-acetyl-D-glucosamine  (cytosol)
   Genes: SANR_RS01955

194. 10-methyl-undecanoyl-ACP:malonyl-[acyl-carrier-protein] C-acyltransferase (decarboxylating) (rxn05425_c0), EC 2.3.1.0
   Malonyl-acyl-carrierprotein- + 10-methyl-undecanoyl-ACP -> CO2 + ACP + 12-methyl-3-oxo-tridecanoyl-ACP  (cytosol)
   Genes: SANR_RS01540 and SANR_RS01565

195. 12-methyl-3-oxo-tridecanoyl-ACP:NADP+ oxidoreductase (rxn05426_c0), EC 1.1.1.0
   NADPH + H+ + 12-methyl-3-oxo-tridecanoyl-ACP <-> NADP + 12-methyl-3-hydroxy-tridecanoyl-ACP  (cytosol)
   Genes: SANR_RS01560

196. 2-octaprenyl-6-methoxyphenol hydroxylase (rxn12224_c0)
   O2 + 2-Octaprenyl-6-methoxyphenol -> H2O + 2-Octaprenyl-6-methoxy-1,4-benzoquinone  (cytosol)

197. anteisoheptadecanoyl-UDP-glucosyltransferase (monoglucosyl) (rxn10284_c0)
   UDP-glucose + 1,2-Dianteisoheptadecanoyl-sn-glycerol -> UDP + Monoglucosyl-1,2 dianteisoheptadecanoylglycerol  (cytosol)

198. anteisoheptadecanoyl-UDP-glucosyltransferase (diglucosyl) (rxn10275_c0)
   UDP-glucose + Monoglucosyl-1,2 dianteisoheptadecanoylglycerol -> UDP + Diglucosyl-1,2 dianteisoheptadecanoylglycerol  (cytosol)

199. anteisoheptadecanoyl-lipoteichoic acid synthesis (n=24), linked, unsubstituted (rxn10293_c0), EC 2.7.8.12
   24 CDPglycerol + Diglucosyl-1,2 dianteisoheptadecanoylglycerol -> 24 CMP + 24 H+ + Anteisoheptadecanoyllipoteichoic acid (n=24), linked, unsubstituted  (cytosol)

200. anteisoheptadecanoyl-lipoteichoic acid synthesis (n=24), linked, N-acetylglucosamine substituted (rxn10311_c0), EC 2.7.8.-
   24 UDP-N-acetylglucosamine + Anteisoheptadecanoyllipoteichoic acid (n=24), linked, unsubstituted <-> 24 UDP + Anteisoheptadecanoyllipoteichoic acid (n=24), linked, N-acetyl-D-glucosamine  (cytosol)
   Genes: SANR_RS01955

201. anteisoheptadecanoyl-lipoteichoic acid synthesis (n=24), unlinked, D-alanine substituted (rxn10320_c0)
   24 ATP + 24 D-Alanine + Anteisoheptadecanoyllipoteichoic acid (n=24), linked, unsubstituted -> 24 PPi + 24 AMP + 48 H+ + Anteisoheptadecanoyllipoteichoic acid (n=24), linked, D-alanine substituted  (cytosol)
   Genes: SANR_RS10665

202. anteisoheptadecanoyl-lipoteichoic acid synthesis (n=24), linked, glucose substituted (rxn10302_c0), EC 2.4.1.52
   24 UDP-glucose + Anteisoheptadecanoyllipoteichoic acid (n=24), linked, unsubstituted -> 24 UDP + Anteisoheptadecanoyllipoteichoic acid (n=24), linked, glucose substituted  (cytosol)

203. stearoyl-UDP-glucosyltransferase (monoglucosyl) (rxn10282_c0)
   UDP-glucose + 1,2-Diacyl-sn-glycerol dioctadecanoyl -> UDP + Monoglucosyl-1,2 distearoylglycerol  (cytosol)

204. stearoyl-UDP-glucosyltransferase (diglucosyl) (rxn10273_c0)
   UDP-glucose + Monoglucosyl-1,2 distearoylglycerol -> UDP + Diglucosyl-1,2 distearoylglycerol  (cytosol)

205. stearoyl-lipoteichoic acid synthesis (n=24), linked, unsubstituted (rxn10291_c0), EC 2.7.8.12
   24 CDPglycerol + Diglucosyl-1,2 distearoylglycerol -> 24 CMP + 24 H+ + Stearoyllipoteichoic acid (n=24), linked, unsubstituted  (cytosol)

206. stearoyl-lipoteichoic acid synthesis (n=24), linked, N-acetylglucosamine substituted (rxn10309_c0), EC 2.7.8.-
   24 UDP-N-acetylglucosamine + Stearoyllipoteichoic acid (n=24), linked, unsubstituted <-> 24 UDP + Stearoyllipoteichoic acid (n=24), linked, N-acetyl-D-glucosamine  (cytosol)
   Genes: SANR_RS01955

207. stearoyl-lipoteichoic acid synthesis (n=24), unlinked, D-alanine substituted (rxn10318_c0)
   24 ATP + 24 D-Alanine + Stearoyllipoteichoic acid (n=24), linked, unsubstituted -> 24 PPi + 24 AMP + 48 H+ + Stearoyllipoteichoic acid (n=24), linked, D-alanine substituted  (cytosol)
   Genes: SANR_RS10665

208. stearoyl-lipoteichoic acid synthesis (n=24), linked, glucose substituted (rxn10300_c0), EC 2.4.1.52
   24 UDP-glucose + Stearoyllipoteichoic acid (n=24), linked, unsubstituted -> 24 UDP + Stearoyllipoteichoic acid (n=24), linked, glucose substituted  (cytosol)

209. TECA4S (rxn10197_c0)
   H2O + 30 UDP-glucose + 30 UDP-N-acetyl-D-galactosamine -> 30 UDP + 30 H+ + 30 UMP + tcam  (cytosol)

210. Adenosine 3',5'-bisphosphate 3'-phosphohydrolase (rxn00137_c0), EC 3.1.3.7
   H2O + Adenosine 3-5-bisphosphate -> Phosphate + AMP  (cytosol)

211. CDP-glycerol:poly(glycerophosphate) glycerophosphotransferase (rxn10192_c0), EC 2.7.8.12
   45 CDPglycerol + N-Acetyl-beta-D-mannosaminyl-1,4-N-acetyl-D- glucosaminyldiphosphoundecaprenol -> 45 CMP + 45 H+ + Prenol-45n teichoic acid  (cytosol)

212. D-alanine-poly(phosphoribitol) ligase (rxn10191_c0), EC 6.1.1.13
   45 ATP + 45 D-Alanine + Prenol-45n teichoic acid -> 45 PPi + 45 AMP + 90 H+ + Prenol-45n teichoic acid-alanine substituted  (cytosol)
   Genes: SANR_RS10665 and SANR_RS10680 and SANR_RS10670 and SANR_RS10675

213. Poly(glycerol-phosphate) alpha-glucosyltransferase (rxn10193_c0), EC 2.4.1.52
   45 UDP-glucose + Prenol-45n teichoic acid -> 45 UDP + Prenol-45n teichoic acid-glucose substituted  (cytosol)

214. rxn00050 (rxn00050_c0), EC 1.14.13.-
   2 Hydantoin-propionate -> O2 + 2 H+ + 2 4-Imidazolone-5-propanoate  (cytosol)

215. 2-octaprenylphenol hydroxylase (rxn12225_c0)
   O2 + 2 2-Octaprenylphenol -> 2 2-Octaprenyl-6-hydroxyphenol  (cytosol)

216. isoheptadecanoyl-UDP-glucosyltransferase (monoglucosyl) (rxn10283_c0)
   UDP-glucose + 1,2-Diisoheptadecanoyl-sn-glycerol -> UDP + Monoglucosyl-1,2 diisoheptadecanoylglycerol  (cytosol)

217. isoheptadecanoyl-UDP-glucosyltransferase (diglucosyl) (rxn10274_c0)
   UDP-glucose + Monoglucosyl-1,2 diisoheptadecanoylglycerol -> UDP + Diglucosyl-1,2 diisoheptadecanoylglycerol  (cytosol)

218. isoheptadecanoyl-lipoteichoic acid synthesis (n=24), linked, unsubstituted (rxn10292_c0), EC 2.7.8.12
   24 CDPglycerol + Diglucosyl-1,2 diisoheptadecanoylglycerol -> 24 CMP + 24 H+ + Isoheptadecanoyllipoteichoic acid (n=24), linked, unsubstituted  (cytosol)

219. isoheptadecanoyl-lipoteichoic acid synthesis (n=24), linked, N-acetylglucosamine substituted (rxn10310_c0), EC 2.7.8.-
   24 UDP-N-acetylglucosamine + Isoheptadecanoyllipoteichoic acid (n=24), linked, unsubstituted <-> 24 UDP + Isoheptadecanoyllipoteichoic acid (n=24), linked, N-acetyl-D-glucosamine  (cytosol)
   Genes: SANR_RS01955

220. isoheptadecanoyl-lipoteichoic acid synthesis (n=24), unlinked, D-alanine substituted (rxn10319_c0)
   24 ATP + 24 D-Alanine + Isoheptadecanoyllipoteichoic acid (n=24), linked, unsubstituted -> 24 PPi + 24 AMP + 48 H+ + Isoheptadecanoyllipoteichoic acid (n=24), linked, D-alanine substituted  (cytosol)
   Genes: SANR_RS10665

221. isoheptadecanoyl-lipoteichoic acid synthesis (n=24), linked, glucose substituted (rxn10301_c0), EC 2.4.1.52
   24 UDP-glucose + Isoheptadecanoyllipoteichoic acid (n=24), linked, unsubstituted -> 24 UDP + Isoheptadecanoyllipoteichoic acid (n=24), linked, glucose substituted  (cytosol)

222. rxn12008 (rxn12008_c0), EC 2.5.1.-
   Isopentenyldiphosphate + all-trans-Heptaprenyl diphosphate -> PPi + H+ + Farnesylfarnesylgeraniol  (cytosol)

223. menaquinone biosynthesis protein-related (rxn04675_c0), EC 2.5.1.64, 4.1.1.71, 4.1.3.-
   2-Oxoglutarate + H+ + Isochorismate -> CO2 + Pyruvate + SHCHC  (cytosol)

224. peptide-methionine:thioredoxin-disulfide S-oxidoreductase (rxn07438_c0), EC 1.8.4.12
   H2O + trdox + Peptide-L-methionine <-> trdrd + Peptide-L-methionine (R)-S-oxide  (cytosol)
   Genes: SANR_RS09455 and SANR_RS05005

225. hydrogen peroxide reductase (thioredoxin) (rxn09296_c0), EC 1.11.1.-
   H2O2 + trdrd -> 2 H2O + trdox  (cytosol)
   Genes: SANR_RS09035 and SANR_RS09650